Purine metabolism in Streptococcus mutans B04Sm5
Subsystem of 1225197.5 (emmamglass/PATHGENN), a genome-scale metabolic model of Streptococcus mutans B04Sm5. It holds 65 reactions and 62 genes.
The model file names no subsystems; reactions are grouped by the subsystem or pathway that their identifiers have in BiGG, VMH, KEGG or MetaCyc, so a group may be only a fragment of its pathway.
The model names genes by KEGG entries, such as ctyk:CTK_C19250. These are probably homologs, not this organism's own genes.

reaction | equation | compartment | EC | gene rule | PMID
Adp-Ribose Pyrophosphatase | ADPribose + H2O -> ribose-5-phosphate + AMP + 2 H+ | cytosol | 3.6.1.-, 3.6.1.13, 3.6.1.21 | ctyk:CTK_C19250 or sula:BFU36_10370 or smu:SMU_1634c | -
Sulfate Adenylyltransferase | APS + PPi -> Sulfate + ATP | cytosol | 2.7.7.4 | gur:Gura_3828 or fer:FNB15_04195 or bvl:BF3285c1_0489 or gao:A2G06_08380 or gdj:Gdia_3126 | -
Adenylylsulfate Kinase | ATP + APS <-> 3-phosphoadenylylsulfate + ADP + H+ | cytosol | 2.7.1.25 | gur:Gura_3828 or fer:FNB15_04195 or bvl:BF3285c1_0489 or gdj:Gdia_3126 | -
Gtp Diphosphokinase | ATP + GTP <-> Guanosine 5'-triphosphate,3'-diphosphate + AMP + 2 H+ | cytosol | 2.7.6.5 | lai:LAC30SC_07970 or smu:SMU_1046c or smc:SmuNN2025_1101 or smu:SMU_2044 | -
Guanosine-5'-Triphosphate,3'-Diphosphate Pyrophosphatase | H2O + Guanosine 5'-triphosphate,3'-diphosphate -> Guanosine 3',5'-bis(diphosphate) + Phosphate + H+ | cytosol | 3.6.1.11, 3.6.1.40 | tav:G4V39_10830 | -
Guanosine-3',5'-bis(diphosphate) 3'-pyrophosphohydrolase | H2O + Guanosine 3',5'-bis(diphosphate) -> PPi + GDP | cytosol | 3.1.7.2 | smu:SMU_2044 | -
Diphosphate 5-Phospho-Alpha-D-Ribosyltransferase | Guanine + PRPP -> GMP + PPi + H+ | cytosol | 2.4.2.22, 2.4.2.7, 2.4.2.8 | smu:SMU_1467 or smu:SMU_14 or pchi:PC41400_10305 or syf:Synpcc7942_2454 | -
5'-AMP nucleotidase | H2O + GMP <-> Phosphate + Guanosine | cytosol | 3.1.3.5 | stf:Ssal_01083 or llm:llmg_0192 or paee:R70331_06225 or bih:BIP78_1623 | -
Guanylate Kinase | ATP + H+ + GMP <-> ADP + GDP | cytosol | 2.7.4.8 | smu:SMU_478 | -
1-(5'-Phosphoribosyl)-5-Amino-4-Imidazolecarboxamide:Pyrophosphate Phosphoribosyltransferase | 5-Amino-4-imidazolecarboxyamide + PRPP -> AICAR + PPi + H+ | cytosol | 2.4.2.7 | smu:SMU_1467 or syf:Synpcc7942_2454 | -
10-Formyltetrahydrofolate:5'-phosphoribosyl-5-amino-4- | AICAR + 10-Formyltetrahydrofolate <-> Tetrahydrofolate + FAICAR | cytosol | 2.1.2.3 | smj:SMULJ23_0032 | -
Phosphoribosylglycinamide Formyltransferase | 10-Formyltetrahydrofolate + GAR <-> H+ + Tetrahydrofolate + N-Formyl-GAR | cytosol | 2.1.2.2 | sie:SCIM_0026 | -
Phosphoribosylformylglycinamidine Synthase | H2O + ATP + L-Glutamine + N-Formyl-GAR -> ADP + Phosphate + L-Glutamate + H+ + 5'-Phosphoribosylformylglycinamidine | cytosol | 6.3.5.3 | smj:SMULJ23_0026 | -
Phosphoribosylformylglycinamidine Cyclo-Ligase | 5'-Phosphoribosylformylglycinamidine + ATP <-> AIR + ADP + Phosphate + H+ | cytosol | 6.3.3.1 | bpro:PMF13cell1_05378 or smu:SMU_34 or clt:CM240_2724 | -
5-Amino-1-(5-Phospho-D-Ribosyl)Imidazole:Carbon-Dioxide Ligase (Adp-Forming) | ATP + H2CO3 + AIR -> 5-phosphoribosyl-5-carboxyaminoimidazole + ADP + Phosphate + 2 H+ | cytosol | 6.3.4.18 | smu:SMU_51 | -
IMP 1,2-hydrolase (decyclizing) | FAICAR -> H2O + IMP | cytosol | 2.1.2.3, 3.5.4.10 | smj:SMULJ23_0032 | -
IMP dehydrogenase | IMP + H2O + NAD <-> XMP + NADH + H+ | cytosol | 1.1.1.205 | smu:SMU_2157 or alm:AO498_04495 | -
Xanthosine 5'-Phosphate Phosphohydrolase | H2O + XMP -> Xanthosine + Phosphate | cytosol | 3.1.3.5 | stf:Ssal_01083 or llm:llmg_0192 or paee:R70331_06225 or bih:BIP78_1623 | -
Gmp Synthetase | ATP + NH3 + XMP -> PPi + AMP + 3 H+ + GMP | cytosol | 6.3.4.1, 6.3.5.2 | smut:SMUGS5_05460 or smc:SmuNN2025_0970 | -
GMP synthase | H2O + ATP + L-Glutamine + XMP -> PPi + AMP + L-Glutamate + 3 H+ + GMP | cytosol | 6.3.5.2 | smut:SMUGS5_05460 or smc:SmuNN2025_0970 | -
ADENYLOSUCCINATE-SYNTHASE-RXN | GTP + L-Aspartate + IMP -> GDP + Adenylosuccinate + Phosphate + 2 H+ | cytosol | 6.3.4.4 | smu:SMU_268 | -
6-N-(1,2-dicarboxyethyl)AMP AMP-lyase | Adenylosuccinate <-> AMP + Fumarate | cytosol | 4.3.2.2 | smu:SMU_59 | -
6-N-(1,2-Dicarboxyethyl)Amp Amp-Lyase | SAICAR <-> Fumarate + AICAR | cytosol | 4.3.2.2 | smu:SMU_59 | -
5'-AMP nucleotidase | H2O + IMP <-> Inosine + Phosphate | cytosol | 3.1.3.5, 3.1.3.99 | stf:Ssal_01083 or llm:llmg_0192 or paee:R70331_06225 or bih:BIP78_1623 | -
Adenosine Deaminase | H2O + H+ + Adenosine <-> NH3 + Inosine | cytosol | 3.5.4.4 | smu:SMU_1295 | -
2',3'-Cyclic GMP 3'-nucleotidohydrolase | 2',3'-Cyclic GMP + H2O <-> Gp + H+ | cytosol | 3.1.4.16 | stf:Ssal_01083 | -
3'-nucleotidase (GMP) | H2O + Gp -> Guanosine + Phosphate | cytosol | 3.1.3.6 | stf:Ssal_01083 | -
2',3'-Cyclic AMP 3'-nucleotidohydrolase | 2',3'-Cyclic AMP + H2O <-> 3'-AMP + H+ | cytosol | 3.1.4.16 | stf:Ssal_01083 | -
3'-Adenosine monophosphate phosphohydrolase | H2O + 3'-AMP -> Phosphate + Adenosine | cytosol | 3.1.3.6 | stf:Ssal_01083 | -
Purine Nucleoside Phosphorylase | Phosphate + Adenosine <-> Adenine + Ribose 1-phosphate | cytosol | 2.4.2.1 | smu:SMU_1227 or smc:SmuNN2025_0824 | -
ADENPRIBOSYLTRAN-RXN | PRPP + Adenine -> PPi + AMP + H+ | cytosol | 2.4.2.7, 2.4.2.8 | smu:SMU_1467 or smu:SMU_14 or syf:Synpcc7942_2454 | -
Deoxyadenosine:orthophosphate ribosyltransferase | Adenine + deoxyribose-1-phosphate -> Phosphate + Deoxyadenosine | cytosol | 2.4.2.1 | smu:SMU_1227 or smc:SmuNN2025_0824 | -
Deoxyadenosine Aminohydrolase | H2O + H+ + Deoxyadenosine <-> Deoxyinosine + NH3 | cytosol | 3.5.4.4 | smu:SMU_1295 | -
Inosine:Phosphate Alpha-D-Ribosyltransferase | HYXN + Ribose 1-phosphate -> Phosphate + Inosine | cytosol | 2.4.2.1, 2.4.2.15 | smu:SMU_1227 or smc:SmuNN2025_0824 | -
Xanthosine:Orthophosphate Ribosyltransferase | XAN + Ribose 1-phosphate -> Phosphate + Xanthosine | cytosol | 2.4.2.-, 2.4.2.1 | smu:SMU_1227 or smc:SmuNN2025_0824 | -
Purine Nucleoside Phosphorylase | Guanine + Ribose 1-phosphate -> Phosphate + Guanosine | cytosol | 2.4.2.1, 2.4.2.15 | smu:SMU_1227 or smc:SmuNN2025_0824 | -
5'-Nucleotidase | H2O + AMP -> Adenosine + Phosphate | cytosol | 3.1.3.5 | stf:Ssal_01083 or llm:llmg_0192 or paee:R70331_06225 or bih:BIP78_1623 | -
2'-Deoxyadenosine 5'-monophosphate phosphohydrolase | dAMP + H2O -> Deoxyadenosine + Phosphate | cytosol | 3.1.3.5 | stf:Ssal_01083 or llm:llmg_0192 or paee:R70331_06225 or bih:BIP78_1623 | -
2'-Deoxyguanosine 5'-diphosphate:oxidized-thioredoxin | GDP + trdrd <-> dGDP + H2O + trdox | cytosol | 1.17.4.1 | jpo:G7058_09485 or abi:Aboo_1160 or smc:SmuNN2025_1323 or smut:SMUGS5_02940 | -
Dgmp Phosphotransferase | ATP + H+ + dGMP <-> ADP + dGDP | cytosol | 2.7.4.12, 2.7.4.8 | smu:SMU_478 | -
dATP:pyruvate O2-phosphotransferase | Phosphoenolpyruvate + H+ + dGDP <-> Pyruvate + dGTP | cytosol | 2.7.1.40 | smu:SMU_1190 | -
GTP:pyruvate 2-O-phosphotransferase | GDP + Phosphoenolpyruvate + H+ <-> Pyruvate + GTP | cytosol | 2.7.1.40 | smu:SMU_1190 | -
dATP:pyruvate 2-O-phosphotransferase | Phosphoenolpyruvate + H+ + dADP <-> Pyruvate + dATP | cytosol | 2.7.1.40 | smu:SMU_1190 | -
2'-Deoxyguanosine 5'-triphosphate diphosphohydrolase | dGTP + H2O -> PPi + 2 H+ + dGMP | cytosol | 3.6.1.-, 3.6.1.19 | ntr:B0W44_04475 or smj:SMULJ23_0419 | -
2'-Deoxyguanosine 5'-monophosphate phosphohydrolase | dGMP + H2O -> Deoxyguanosine + Phosphate | cytosol | 3.1.3.5 | stf:Ssal_01083 or llm:llmg_0192 or paee:R70331_06225 or bih:BIP78_1623 | -
2'-Deoxyadenosine 5'-diphosphate:oxidized-thioredoxin | ADP + trdrd <-> dADP + H2O + trdox | cytosol | 1.17.4.1 | jpo:G7058_09485 or abi:Aboo_1160 or smc:SmuNN2025_1323 or smut:SMUGS5_02940 | -
Atp:Damp Phosphotransferase | ATP + H+ + dAMP <-> ADP + dADP | cytosol | 2.7.4.11, 2.7.4.3 | smu:SMU_2005 | -
Hypoxanthine Phosphoribosyltransferase | HYXN + PRPP -> PPi + H+ + IMP | cytosol | 2.4.2.8 | smu:SMU_14 | -
Xmp:Pyrophosphate Phosphoribosyltransferase | XAN + PRPP -> PPi + H+ + XMP | cytosol | 2.4.2.22, 2.4.2.8 | smu:SMU_14 or pchi:PC41400_10305 | -
Adenylokinase | ATP + AMP + H+ <-> 2 ADP | cytosol | 2.7.4.3 | smu:SMU_2005 | -
2'-Deoxyinosine-5'-triphosphate pyrophosphohydrolase | dITP + H2O -> dIMP + PPi + 2 H+ | cytosol | 3.6.1.-, 3.6.1.19 | ntr:B0W44_04475 or smj:SMULJ23_0419 | -
XTP pyrophosphohydrolase | XTP + H2O -> PPi + 2 H+ + XMP | cytosol | 3.6.1.-, 3.6.1.19, 3.6.1.66 | ntr:B0W44_04475 or smj:SMULJ23_0419 | -
GTP diphosphohydrolase (diphosphate-forming) | H2O + GTP -> PPi + 2 H+ + GMP | cytosol | 3.6.1.19, 3.6.1.8 | ntr:B0W44_04475 or smj:SMULJ23_0419 | -
Inosine 5'-triphosphate pyrophosphohydrolase | ITP + H2O -> PPi + 2 H+ + IMP | cytosol | 3.6.1.-, 3.6.1.19, 3.6.1.8 | ntr:B0W44_04475 or smj:SMULJ23_0419 | -
Phosphoribosylaminoimidazole-Succinocarboxamide Synthetase | 5'-Phosphoribosyl-4-carboxy-5-aminoimidazole + ATP + L-Aspartate -> SAICAR + ADP + Phosphate + 2 H+ | cytosol | 6.3.2.6 | smu:SMU_29 | -
3.6.4.9-RXN | H2O + ATP -> ADP + Phosphate + H+ | cytosol | 3.6.1.15, 3.6.1.3, 3.6.1.5 | saf:SULAZ_1426 or smut:SMUGS5_01850 or for:FORMB_14100 or sagr:SAIL_4670 | -
Glutamine Ribosylpyrophosphate 5-Phosphate Amidotransferase | H2O + L-Glutamine + PRPP -> 5-Phosphoribosylamine + PPi + L-Glutamate + H+ | cytosol | 2.4.2.14 | smu:SMU_32 | -
Phosphoribosylglycinamide Synthetase | ATP + Glycine + 5-Phosphoribosylamine -> GAR + ADP + Phosphate + H+ | cytosol | 6.3.4.13 | smj:SMULJ23_0039 | -
Adenylate Cyclase, Nucleus | ATP -> cAMP + PPi + H+ | cytosol | 4.6.1.1 | len:LEP3755_10520 or bof:FQV39_14950 or aba:Acid345_2395 or ter:Tery_3412 or dfl:DFE_0830 or lbo:LBWT_16550 or lfs:HFV01_24045 | -
Guanylate Cyclase, Nucleus | GTP -> cGMP + PPi + H+ | cytosol | 4.6.1.1, 4.6.1.2 | len:LEP3755_10520 or bof:FQV39_14950 or aba:Acid345_2395 or ter:Tery_3412 or dfl:DFE_0830 or lbo:LBWT_16550 or lfs:HFV01_24045 | -
Deoxyguanosine:orthophosphate ribosyltransferase | Guanine + deoxyribose-1-phosphate -> Phosphate + Deoxyguanosine | cytosol | 2.4.2.1, 2.4.2.4 | smu:SMU_1227 or smc:SmuNN2025_0824 | -
Deoxyinosine:orthophosphate ribosyltransferase | HYXN + deoxyribose-1-phosphate -> Phosphate + Deoxyinosine | cytosol | 2.4.2.1, 2.4.2.4 | smu:SMU_1227 or smc:SmuNN2025_0824 | -
5-carboxyamino-1-(5-phospho-D-ribosyl)imidazole carboxymutase | 5'-Phosphoribosyl-4-carboxy-5-aminoimidazole -> H+ + 5-phosphoribosyl-5-carboxyaminoimidazole | cytosol | 5.4.99.18 | smu:SMU_50 | -
APS:ATP adenylyltransferase | ATP + APS -> AppppA + Sulfate + H+ | cytosol | 2.7.7.53 | cef:CE0265 | -
ADP:ATP adenylyltransferase | ATP + ADP -> Phosphate + H+ + AppppA | cytosol | 2.7.7.53 | cef:CE0265 | -

Genes: smu:SMU_2157, alm:AO498_04495, ctyk:CTK_C19250, sula:BFU36_10370, smu:SMU_1634c, smj:SMULJ23_0032, gur:Gura_3828, fer:FNB15_04195, bvl:BF3285c1_0489, gao:A2G06_08380, gdj:Gdia_3126, lai:LAC30SC_07970, smu:SMU_1046c, smc:SmuNN2025_1101, smu:SMU_2044, smu:SMU_1467, smu:SMU_14, syf:Synpcc7942_2454, pchi:PC41400_10305, bpro:PMF13cell1_05378, smu:SMU_34, clt:CM240_2724, tav:G4V39_10830, smu:SMU_268, stf:Ssal_01083, llm:llmg_0192, paee:R70331_06225, bih:BIP78_1623, jpo:G7058_09485, abi:Aboo_1160, smc:SmuNN2025_1323, smut:SMUGS5_02940, smu:SMU_51, smu:SMU_2005, ntr:B0W44_04475, smj:SMULJ23_0419, smu:SMU_29, smu:SMU_478, saf:SULAZ_1426, smut:SMUGS5_01850, for:FORMB_14100, sagr:SAIL_4670, smu:SMU_32, smut:SMUGS5_05460, smc:SmuNN2025_0970, smu:SMU_1295, smj:SMULJ23_0039, sie:SCIM_0026, len:LEP3755_10520, bof:FQV39_14950, aba:Acid345_2395, ter:Tery_3412, dfl:DFE_0830, lbo:LBWT_16550, lfs:HFV01_24045, smu:SMU_59, smj:SMULJ23_0026, smu:SMU_1227, smc:SmuNN2025_0824, smu:SMU_50, smu:SMU_1190, cef:CE0265